Cardiolipin Biosynthesis CL(20:4(5Z,8Z,11Z,14Z)/18:4(6Z,9Z,12Z,15Z)/22:5(7Z,10Z,13Z,16Z,19Z)/20:2(11Z,14Z)) (SMP0244430)

Organism: Homo sapiens
Category: Metabolite Pathway / Metabolic

Reactions among these elements:
1. Dihydroxyacetone phosphate + NADH => Glycerol 3-phosphate + NAD; enzyme: Glycerol-3-phosphate dehydrogenase [NAD(+)], cytoplasmic (GPD1)
2. Arachidonyl-CoA + Glycerol 3-phosphate => Coenzyme A + LysoPA(20:4(5Z,8Z,11Z,14Z)/0:0); enzyme: Glycerol-3-phosphate acyltransferase (GPAM)

Proteins:
Glycerol-3-phosphate dehydrogenase [NAD(+)], cytoplasmic (GPD1, P21695); 1-Acyl-sn-glycerol-3-phosphate acyltransferase epsilon (AGPAT5, Q9NUQ2); Phosphatidate cytidylyltransferase 2 (CDS2, O95674); CDP-diacylglycerol--glycerol-3-phosphate 3-phosphatidyltransferase, mitochondrial (PGS1, Q32NB8); Phosphatidylglycerophosphatase and protein-tyrosine phosphatase 1 (PTPMT1, Q8WUK0); Cardiolipin synthase (CRLS1, Q9UJA2); Glycerol-3-phosphate acyltransferase

Genes in the diagram:
GPAM

Metabolites:
Arachidonyl-CoA; Coenzyme A; Cytidine monophosphate; Cytidine triphosphate; Dihydroxyacetone phosphate; Glycerol 3-phosphate; Hydrogen Ion; LysoPA(20:4(5Z,8Z,11Z,14Z)/0:0); NAD; NADH; PA(20:4(5Z,8Z,11Z,14Z)/18:4(6Z,9Z,12Z,15Z)); PG(16:0/16:0); Phosphate; Pyrophosphate; Stearidonoyl-CoA; Water

Summary:
Cardiolipin (CL) is an important component of the inner mitochondrial membrane where it constitutes about 20% of the total lipid composition. It is essential for the optimal function of numerous enzymes that are involved in mitochondrial energy metabolism (Wikipedia). Cardiolipin biosynthesis occurs mainly in the mitochondria, but there also exists an alternative synthesis route for CDP-diacylglycerol that takes place in the endoplasmic reticulum. This second route may supplement this pathway. All membrane-localized enzymes are coloured dark green in the image. First, dihydroxyacetone phosphate (or glycerone phosphate) from glycolysis is used by the cytosolic enzyme glycerol-3-phosphate dehydrogenase [NAD(+)] to synthesize sn-glycerol 3-phosphate. Second, the mitochondrial outer membrane enzyme glycerol-3-phosphate acyltransferase esterifies an acyl-group to the sn-1 position of sn-glycerol 3-phosphate to form 1-acyl-sn-glycerol 3-phosphate (lysophosphatidic acid or LPA). Third, the enzyme 1-acyl-sn-glycerol-3-phosphate acyltransferase converts LPA into phosphatidic acid (PA or 1,2-diacyl-sn-glycerol 3-phosphate) by esterifying an acyl-group to the sn-2 position of the glycerol backbone. PA is then transferred to the inner mitochondrial membrane to continue cardiolipin synthesis. Fourth, magnesium-dependent phosphatidate cytidylyltransferase catalyzes the conversion of PA into CDP-diacylglycerol. Fifth, CDP-diacylglycerol--glycerol-3-phosphate 3-phosphatidyltransferase synthesizes phosphatidylglycerophosphate (PGP). Sixth, phosphatidylglycerophosphatase and protein-tyrosine phosphatase dephosphorylates PGP to form phosphatidylglycerol (PG). Last, cardiolipin synthase catalyzes the synthesis of cardiolipin by transferring a phosphatidyl group from a second CDP-diacylglycerol to PG. It requires a divalent metal cation cofactor.

References:
PMID 16678169, PMID 21173190, PMID 22409430, PMID 18238778, PMID 24549054, PMID 7772607, PMID 14702039, PMID 17974005